One subsystem of Th17_SpecificModel_matlab (HelikarLab/COMO), a genome-scale metabolic model of Homo sapiens: 15 reactions and 9 genes.

1. Adenosine kinase
   Adenosine + Guanosine-5'-Triphosphate -> Adenosine Monophosphate + Guanosine-5'-Diphosphate + Proton  (cytoplasm)

2. Adenosine kinase
   Adenosine + Deoxyguanosine-5'-Triphosphate -> Adenosine Monophosphate + Deoxyguanosine-5'-Diphosphate + Proton  (cytoplasm)

3. Glutamine phosphoribosyldiphosphate amidotransferase, EC 2.4.2.14
   L-Glutamine + Water + 5-Phospho-Alpha-D-Ribose 1-Diphosphate -> L-Glutamate + Diphosphate + 5-Phospho-Beta-D-Ribosylamine  (cytoplasm)
   Genes: PPAT

4. Phosphoribosylglycinamide synthase, EC 6.3.4.13
   Adenosine Triphosphate + Glycine + 5-Phospho-Beta-D-Ribosylamine -> Adenosine Diphosphate + N1-(5-Phospho-D-Ribosyl)Glycinamide + Proton + Orthophosphate  (cytoplasm)
   Genes: GART

5. Phosphoribosylglycinamide formyltransferase, EC 2.1.2.2
   10-Formyltetrahydrofolate + N1-(5-Phospho-D-Ribosyl)Glycinamide <-> N2-Formyl-N1-(5-Phospho-D-Ribosyl)Glycinamide + Proton + 5,6,7,8-Tetrahydrofolate  (cytoplasm)
   Genes: GART

6. Phosphoribosylformylglycinamidine synthase, EC 6.3.5.3
   Adenosine Triphosphate + N2-Formyl-N1-(5-Phospho-D-Ribosyl)Glycinamide + L-Glutamine + Water -> Adenosine Diphosphate + 2-(Formamido)-N1-(5-Phospho-D-Ribosyl)Acetamidine + L-Glutamate + Proton + Orthophosphate  (cytoplasm)
   Genes: PFAS

7. r0666, EC 6.3.3.1
   Adenosine Triphosphate + 2-(Formamido)-N1-(5-Phospho-D-Ribosyl)Acetamidine -> Adenosine Diphosphate + 5-Amino-1-(5-Phospho-D-Ribosyl)Imidazole + 2 Proton + Orthophosphate  (cytoplasm)
   Genes: GART

8. Phosphoribosylaminoimidazole carboxylase, EC 4.1.1.21
   5-Amino-1-(5-Phospho-D-Ribosyl)Imidazole + Carbon Dioxide <-> 5-Amino-1-(5-Phospho-D-Ribosyl)Imidazole-4-Carboxylate + Proton  (cytoplasm)
   Genes: PAICS

9. PRASCS, EC 1.3.99.3
   5-Amino-1-(5-Phospho-D-Ribosyl)Imidazole-4-Carboxylate + L-Aspartate + Adenosine Triphosphate -> (S)-2-[5-Amino-1-(5-Phospho-D-Ribosyl)Imidazole-4-Carboxamido]Succinate + Adenosine Diphosphate + Proton + Orthophosphate  (cytoplasm)
   Genes: PAICS

10. ADSL2, EC 4.3.2.2
   (S)-2-[5-Amino-1-(5-Phospho-D-Ribosyl)Imidazole-4-Carboxamido]Succinate -> 5-Amino-1-(5-Phospho-D-Ribosyl)Imidazole-4-Carboxamide + Fumarate  (cytoplasm)
   Genes: ADSL

11. Phosphoribosylaminoimidazolecarboxamide formyltransferase, EC 2.1.2.3
   10-Formyltetrahydrofolate + 5-Amino-1-(5-Phospho-D-Ribosyl)Imidazole-4-Carboxamide <-> 5-Formamido-1-(5-Phospho-D-Ribosyl)Imidazole-4-Carboxamide + 5,6,7,8-Tetrahydrofolate  (cytoplasm)
   Genes: ATIC

12. IMP cyclohydrolase, EC 3.5.4.10
   Water + Inosine-5'-Monophosphate <-> 5-Formamido-1-(5-Phospho-D-Ribosyl)Imidazole-4-Carboxamide  (cytoplasm)
   Genes: ATIC

13. HMR_4664, EC 2.4.2.22
   5-Phospho-Alpha-D-Ribose 1-Diphosphate + Xanthine -> Diphosphate + Xanthylic Acid  (cytoplasm)

14. HMR_5301, EC 2.7.1.48
   Guanosine-5'-Triphosphate + Uridine -> Guanosine-5'-Diphosphate + Proton + Uridine-5'-Monophosphate  (cytoplasm)
   Genes: UCK1 or UCK2 or UCKL1

15. Insosine kinase, EC 2.7.1.73
   Adenosine Triphosphate + Inosine -> Adenosine Diphosphate + Proton + Inosine-5'-Monophosphate  (cytoplasm)

Subsystem: Purine synthesis